2576376.3 (emmamglass/Bacterial_Pathogens_GENRE_Database): Retinol metabolism
Organism: Streptococcus sp. 1643
3 reactions and 4 genes.
The model file names no subsystems; reactions are grouped by the subsystem or pathway that their identifiers have in BiGG, VMH, KEGG or MetaCyc, so a group may be only a fragment of its pathway.
The model names genes by KEGG entries, such as kak:Kalk_16770. These are probably homologs, not this organism's own genes.

1. rxn11894 (rxn11894_c), EC 1.1.1.-
   9-cis-Retinol + NADP <=> 9-cis-Retinal + NADPH + H+  (cytosol)
   Genes: kak:Kalk_16770 or atm:ANT_25440

2. Retinol: Nadp+ Oxidoreductase (rxn33016_c), EC 1.1.1.-, 1.1.1.300
   Retinol + NADP <=> Retinal + NADPH + H+  (cytosol)
   Genes: kak:Kalk_16770 or atm:ANT_25440

3. Retinol Dehydrogenase (rxn32074_c), EC 1.1.1.1, 1.1.1.105
   NAD + Retinol <=> NADH + H+ + Retinal  (cytosol)
   Genes: ene:ENT_01630 or dwd:DSCW_16050

Genes: kak:Kalk_16770, atm:ANT_25440, ene:ENT_01630, dwd:DSCW_16050